One subsystem of SRR9274708.asm1 (Gibbons-Lab/2021_microbiome_course_data), a genome-scale metabolic model of an organism or community that the file does not name: 197 reactions and 91 genes (part 2 of 2).
The model file names no subsystems; reactions are grouped by the subsystem or pathway that their identifiers have in BiGG, VMH, KEGG or MetaCyc, so a group may be only a fragment of its pathway.

- ATP [cytosol] + H2O [cytosol] + 1,2-dioctadecanoyl-sn-glycerol 3-phosphate [cytosol] → ADP [cytosol] + H+ [cytosol] + 1,2-dioctadecanoyl-sn-glycerol 3-phosphate [periplasm] + Phosphate [cytosol]. Phosphatidate transport via ABC system (n-C18:0, periplasm), encoded by k141_56_42.
- ATP [cytosol] + H2O [cytosol] + 1,2-dioctadec-11-enoyl-sn-glycerol 3-phosphate [cytosol] → ADP [cytosol] + H+ [cytosol] + 1,2-dioctadec-11-enoyl-sn-glycerol 3-phosphate [periplasm] + Phosphate [cytosol]. Phosphatidate transport via ABC system (n-C18:1, periplasm), encoded by k141_56_42.
- ATP [cytosol] + H2O [cytosol] + Phosphatidylethanolamine (didodecanoyl, n-C12:0) [cytosol] → ADP [cytosol] + H+ [cytosol] + Phosphatidylethanolamine (didodecanoyl, n-C12:0) [periplasm] + Phosphate [cytosol]. Phosphatidylethanolamine transport via ABC system (n-C12:0, periplasm), encoded by k141_56_42.
- ATP [cytosol] + H2O [cytosol] + Phosphatidylethanolamine (ditetradecanoyl, n-C14:0) [cytosol] → ADP [cytosol] + H+ [cytosol] + Phosphatidylethanolamine (ditetradecanoyl, n-C14:0) [periplasm] + Phosphate [cytosol]. Phosphatidylethanolamine transport via ABC system (n-C14:0, periplasm), encoded by k141_56_42.
- ATP [cytosol] + H2O [cytosol] + Phosphatidylethanolamine (ditetradec-7-enoyl, n-C14:1) [cytosol] → ADP [cytosol] + H+ [cytosol] + Phosphatidylethanolamine (ditetradec-7-enoyl, n-C14:1) [periplasm] + Phosphate [cytosol]. Phosphatidylethanolamine transport via ABC system (n-C14:1, periplasm), encoded by k141_56_42.
- ATP [cytosol] + H2O [cytosol] + Phosphatidylethanolamine (dihexadecanoyl, n-C16:0) [cytosol] → ADP [cytosol] + H+ [cytosol] + Phosphatidylethanolamine (dihexadecanoyl, n-C16:0) [periplasm] + Phosphate [cytosol]. Phosphatidylethanolamine transport via ABC system (n-C16:0, periplasm), encoded by k141_56_42.
- ATP [cytosol] + H2O [cytosol] + Phosphatidylethanolamine (dihexadec-9enoyl, n-C16:1) [cytosol] → ADP [cytosol] + H+ [cytosol] + Phosphatidylethanolamine (dihexadec-9enoyl, n-C16:1) [periplasm] + Phosphate [cytosol]. Phosphatidylethanolamine transport via ABC system (n-C16:1, periplasm), encoded by k141_56_42.
- ATP [cytosol] + H2O [cytosol] + Phosphatidylethanolamine (dioctadecanoyl, n-C18:0) [cytosol] → ADP [cytosol] + H+ [cytosol] + Phosphatidylethanolamine (dioctadecanoyl, n-C18:0) [periplasm] + Phosphate [cytosol]. Phosphatidylethanolamine transport via ABC system (n-C18:0, periplasm), encoded by k141_56_42.
- ATP [cytosol] + H2O [cytosol] + Phosphatidylethanolamine (dioctadec-11-enoyl, n-C18:1) [cytosol] → ADP [cytosol] + H+ [cytosol] + Phosphatidylethanolamine (dioctadec-11-enoyl, n-C18:1) [periplasm] + Phosphate [cytosol]. Phosphatidylethanolamine transport via ABC system (n-C18:1, periplasm), encoded by k141_56_42.
- ATP [cytosol] + H2O [cytosol] + Phosphatidylglycerol (didodecanoyl, n-C12:0) [cytosol] → ADP [cytosol] + H+ [cytosol] + Phosphatidylglycerol (didodecanoyl, n-C12:0) [periplasm] + Phosphate [cytosol]. Phosphatidylglycerol transport via ABC system (n-C12:0, periplasm), encoded by k141_56_42.
- ATP [cytosol] + H2O [cytosol] + Phosphatidylglycerol (ditetradecanoyl, n-C14:0) [cytosol] → ADP [cytosol] + H+ [cytosol] + Phosphatidylglycerol (ditetradecanoyl, n-C14:0) [periplasm] + Phosphate [cytosol]. Phosphatidylglycerol transport via ABC system (n-C14:0, periplasm), encoded by k141_56_42.
- ATP [cytosol] + H2O [cytosol] + Phosphatidylglycerol (ditetradec-7-enoyl, n-C14:1) [cytosol] → ADP [cytosol] + H+ [cytosol] + Phosphatidylglycerol (ditetradec-7-enoyl, n-C14:1) [periplasm] + Phosphate [cytosol]. Phosphatidylglycerol transport via ABC system (n-C14:1, periplasm), encoded by k141_56_42.
- ATP [cytosol] + H2O [cytosol] + Phosphatidylglycerol (dihexadecanoyl, n-C16:0) [cytosol] → ADP [cytosol] + H+ [cytosol] + Phosphatidylglycerol (dihexadecanoyl, n-C16:0) [periplasm] + Phosphate [cytosol]. Phosphatidylglycerol transport via ABC system (n-C16:0, periplasm), encoded by k141_56_42.
- ATP [cytosol] + H2O [cytosol] + Phosphatidylglycerol (dihexadec-9-enoyl, n-C16:1) [cytosol] → ADP [cytosol] + H+ [cytosol] + Phosphatidylglycerol (dihexadec-9-enoyl, n-C16:1) [periplasm] + Phosphate [cytosol]. Phosphatidylglycerol transport via ABC system (n-C16:1, periplasm), encoded by k141_56_42.
- ATP [cytosol] + H2O [cytosol] + Phosphatidylglycerol (dioctadecanoyl, n-C18:0) [cytosol] → ADP [cytosol] + H+ [cytosol] + Phosphatidylglycerol (dioctadecanoyl, n-C18:0) [periplasm] + Phosphate [cytosol]. Phosphatidylglycerol transport via ABC system (n-C18:0, periplasm), encoded by k141_56_42.
- ATP [cytosol] + H2O [cytosol] + Phosphatidylglycerol (dioctadec-11-enoyl, n-C18:1) [cytosol] → ADP [cytosol] + H+ [cytosol] + Phosphatidylglycerol (dioctadec-11-enoyl, n-C18:1) [periplasm] + Phosphate [cytosol]. Phosphatidylglycerol transport via ABC system (n-C18:1, periplasm), encoded by k141_56_42.
- ATP [cytosol] + H2O [cytosol] + Phosphatidylglycerophosphate (didodecanoyl, n-C12:0) [cytosol] → ADP [cytosol] + H+ [cytosol] + Phosphatidylglycerophosphate (didodecanoyl, n-C12:0) [periplasm] + Phosphate [cytosol]. Phosphatidylglycerophosphate transport via ABC system (n-C12:0, periplasm), encoded by k141_56_42.
- ATP [cytosol] + H2O [cytosol] + Phosphatidylglycerophosphate (ditetradecanoyl, n-C14:0) [cytosol] → ADP [cytosol] + H+ [cytosol] + Phosphatidylglycerophosphate (ditetradecanoyl, n-C14:0) [periplasm] + Phosphate [cytosol]. Phosphatidylglycerophosphate transport via ABC system (n-C14:0, periplasm), encoded by k141_56_42.
- ATP [cytosol] + H2O [cytosol] + Phosphatidylglycerophosphate (ditetradec-7-enoyl, n-C14:1) [cytosol] → ADP [cytosol] + H+ [cytosol] + Phosphatidylglycerophosphate (ditetradec-7-enoyl, n-C14:1) [periplasm] + Phosphate [cytosol]. Phosphatidylglycerophosphate transport via ABC system (n-C14:1, periplasm), encoded by k141_56_42.
- ATP [cytosol] + H2O [cytosol] + Phosphatidylglycerophosphate (dihexadecanoyl, n-C16:0) [cytosol] → ADP [cytosol] + H+ [cytosol] + Phosphatidylglycerophosphate (dihexadecanoyl, n-C16:0) [periplasm] + Phosphate [cytosol]. Phosphatidylglycerophosphate transport via ABC system (n-C16:0, periplasm), encoded by k141_56_42.
- ATP [cytosol] + H2O [cytosol] + Phosphatidylglycerophosphate (dihexadec-9-enoyl, n-C16:1) [cytosol] → ADP [cytosol] + H+ [cytosol] + Phosphatidylglycerophosphate (dihexadec-9-enoyl, n-C16:1) [periplasm] + Phosphate [cytosol]. Phosphatidylglycerophosphate transport via ABC system (n-C16:1, periplasm), encoded by k141_56_42.
- ATP [cytosol] + H2O [cytosol] + Phosphatidylglycerophosphate (dioctadecanoyl, n-C18:0) [cytosol] → ADP [cytosol] + H+ [cytosol] + Phosphatidylglycerophosphate (dioctadecanoyl, n-C18:0) [periplasm] + Phosphate [cytosol]. Phosphatidylglycerophosphate transport via ABC system (n-C18:0, periplasm), encoded by k141_56_42.
- ATP [cytosol] + H2O [cytosol] + Phosphatidylglycerophosphate (dioctadec-11-enoyl, n-C18:1) [cytosol] → ADP [cytosol] + H+ [cytosol] + Phosphatidylglycerophosphate (dioctadec-11-enoyl, n-C18:1) [periplasm] + Phosphate [cytosol]. Phosphatidylglycerophosphate transport via ABC system (n-C18:1, periplasm), encoded by k141_56_42.
- H+ [periplasm] + L-Phenylalanine [periplasm] → H+ [cytosol] + L-Phenylalanine [cytosol]. L-phenylalanine reversible transport via proton symport (periplasm), encoded by k141_56_18.
- Sodium [periplasm] + Propionate (n-C3:0) [periplasm] → Sodium [cytosol] + Propionate (n-C3:0) [cytosol]. Na+/Propionate symporter (periplasm), encoded by k141_59_48.
- ATP [cytosol] + H2O [cytosol] + L-Proline [periplasm] → ADP [cytosol] + H+ [cytosol] + Phosphate [cytosol] + L-Proline [cytosol]. L-proline transport via ABC system (periplasm), encoded by k141_19_31 or k141_56_9 or k141_58_42 or (k141_23_42 and k141_9_53 and k141_9_55) or (k141_5_62 and k141_5_64 and k141_5_65 and k141_5_66 and k141_5_67).
- H+ [periplasm] + L-Proline [periplasm] → H+ [cytosol] + L-Proline [cytosol]. L-proline reversible transport via proton symport (periplasm), encoded by k141_56_18 or k141_9_45.
- Sodium [periplasm] + L-Proline [periplasm] → Sodium [cytosol] + L-Proline [cytosol]. Na+/Proline-L symporter (periplasm), encoded by k141_59_48.
- ATP [cytosol] + H2O [cytosol] + Putrescine [periplasm] → ADP [cytosol] + H+ [cytosol] + Phosphate [cytosol] + Putrescine [cytosol]. Putrescine transport via ABC system (periplasm) (EC 3.6.3.31), encoded by k141_33_145 or k141_40_11 or k141_59_123 or (k141_33_145 and k141_4_41) or (k141_33_145 and k141_56_52).
- H+ [periplasm] + Putrescine [periplasm] → H+ [cytosol] + Putrescine [cytosol]. Putrescine transport in via proton symport, encoded by k141_58_26.
- Quinate [periplasm] ⇌ Quinate [cytosol]. Quinate transport (periplasm), no gene assigned.
- H+ [periplasm] + Quinate [periplasm] → H+ [cytosol] + Quinate [cytosol]. Quinateproton symport transport, encoded by k141_5_58.
- 3 hydroxy 5Z 8Z tetradecedienic acid [periplasm] ⇌ 3 hydroxy 5Z 8Z tetradecedienic acid [cytosol]. R 3 Hydroxy acid transport diffusion C142   periplasm, no gene assigned.
- ATP [cytosol] + H2O [cytosol] + D-Ribose [periplasm] → ADP [cytosol] + H+ [cytosol] + Phosphate [cytosol] + D-Ribose [cytosol]. D-ribose transport via ABC system (periplasm) (EC 3.6.3.17), encoded by k141_41_30 or (k141_41_30 and k141_9_68) or (k141_17_59 and k141_19_53 and k141_9_67) or (k141_41_30 and k141_9_65 and k141_9_67) or (k141_9_65 and k141_9_66 and k141_9_67) or (k141_9_65 and k141_9_67 and k141_9_68) or (k141_9_65 and k141_9_66 and k141_9_67 and k141_9_68).
- ATP [cytosol] + H2O [cytosol] + Salmochelin-S4 [cytosol] → ADP [cytosol] + H+ [cytosol] + Phosphate [cytosol] + Salmochelin-S4 [periplasm]. Salmochelin S4 transport via ABC system periplasm, encoded by k141_56_41.
- H+ [periplasm] + Shikimate [periplasm] → H+ [cytosol] + Shikimate [cytosol]. Shikimate transport in via proton symport (periplasm), encoded by k141_5_58.
- ATP [cytosol] + H2O [cytosol] + Sulfite [periplasm] → ADP [cytosol] + H+ [cytosol] + Phosphate [cytosol] + Sulfite [cytosol]. Sulfite transport via ABC system (periplasm), encoded by k141_33_145 or (k141_33_145 and k141_4_41).
- Phosphoenolpyruvate [cytosol] + Sucrose [periplasm] → Pyruvate [cytosol] + Sucrose 6-phosphate [cytosol]. Sucrose transport via PEP:Pyr  (periplasm), encoded by k141_12_16 or k141_33_11.
- Toluene [periplasm] → Toluene [cytosol]. Toluene transport via diffusion, no gene assigned.
- H+ [periplasm] + L-Tryptophan [periplasm] → H+ [cytosol] + L-Tryptophan [cytosol]. L-tryptophan reversible transport via proton symport (periplasm), encoded by k141_56_18.
- H+ [periplasm] + L-Tyrosine [periplasm] → H+ [cytosol] + L-Tyrosine [cytosol]. L-tyrosine reversible transport via proton symport (periplasm), encoded by k141_56_18.
- H+ [periplasm] + Uracil [periplasm] → H+ [cytosol] + Uracil [cytosol]. Uracil transport in via proton symport (periplasm), encoded by k141_48_21 or k141_48_42.
- Urea [periplasm] ⇌ Urea [cytosol]. Urea transport via facilitate diffusion (periplasm), encoded by k141_33_12.
- H+ [periplasm] + Uridine [periplasm] → H+ [cytosol] + Uridine [cytosol]. Uridine transport in via proton symport (periplasm), no gene assigned.
- H+ [periplasm] + Xanthine [periplasm] → H+ [cytosol] + Xanthine [cytosol]. Xanthine transport in via proton symport (periplasm), encoded by k141_48_21 or k141_48_42.
- Xanthine [periplasm] ⇌ Xanthine [cytosol]. Xanthine reversible transport (periplasm), no gene assigned.
- ATP [cytosol] + H2O [cytosol] + D-Xylose [periplasm] → ADP [cytosol] + H+ [cytosol] + Phosphate [cytosol] + D-Xylose [cytosol]. D-xylose transport via ABC system (periplasm), encoded by (k141_41_29 and k141_41_30) or (k141_41_29 and k141_41_30 and k141_41_31).
- H+ [periplasm] + D-Xylose [periplasm] → H+ [cytosol] + D-Xylose [cytosol]. D-xylose transport in via proton symport (periplasm), encoded by k141_12_17.
- 4-Hydroxybenzoate [cytosol] + H+ [periplasm] → 4-Hydroxybenzoate [periplasm] + H+ [cytosol]. 4-hydroxybenzoate transport out via antiporter, no gene assigned.
- 4-Hydroxybenzoate [periplasm] + H+ [periplasm] → 4-Hydroxybenzoate [cytosol] + H+ [cytosol]. UHBZ1t LPAREN pp RPAREN, encoded by k141_4_98.
- ATP [cytosol] + H2O [cytosol] + (2R,4S)-2-methyl-2,3,3,4-tetrahydroxytetrahydrofuran [periplasm] → ADP [cytosol] + H+ [cytosol] + (2R,4S)-2-methyl-2,3,3,4-tetrahydroxytetrahydrofuran [cytosol] + Phosphate [cytosol]. Autoinducer-2 ABC transporter, encoded by k141_5_64 and k141_9_68.
- (2R,4S)-2-methyl-2,3,3,4-tetrahydroxytetrahydrofuran [cytosol] → (2R,4S)-2-methyl-2,3,3,4-tetrahydroxytetrahydrofuran [periplasm]. Quorum signal AI-2 exporter, no gene assigned.
- L-Alanine [periplasm] + ATP [cytosol] + H2O [cytosol] → ADP [cytosol] + L-Alanine [cytosol] + H+ [cytosol] + Phosphate [cytosol]. L-alanine transport via ABC system (periplasm), encoded by (k141_5_64 and k141_5_65) or (k141_5_62 and k141_5_64 and k141_5_65 and k141_5_66 and k141_5_67).
- L-Alanine [cytosol] → L-Alanine [periplasm]. L-alanine export via facilited diffusion, no gene assigned.
- L-Alanine [periplasm] + H+ [periplasm] → L-Alanine [cytosol] + H+ [cytosol]. L-alanine transport in via proton symport (periplasm), encoded by k141_56_22.
- L-Arabinose [periplasm] + ATP [cytosol] + H2O [cytosol] → ADP [cytosol] + L-Arabinose [cytosol] + H+ [cytosol] + Phosphate [cytosol]. L-arabinose transport via ABC system (periplasm) (EC 3.6.3.17), encoded by k141_41_30 or k141_41_33 or k141_9_66.
- L-Arabinose [cytosol] + H+ [periplasm] → L-Arabinose [periplasm] + H+ [cytosol]. L-arabinose transport via proton antiport (periplasm), no gene assigned.
- L-Arabinose [periplasm] + H+ [periplasm] → L-Arabinose [cytosol] + H+ [cytosol]. L-arabinose transport via proton symport (periplasm), encoded by k141_12_17.
- Arsenate [periplasm] + H+ [periplasm] → Arsenate [cytosol] + H+ [cytosol]. Arsenate reversible transport via symport (periplasm), encoded by k141_48_27.
- Arsenate [cytosol] + Sodium [periplasm] → Arsenate [periplasm] + Sodium [cytosol]. Arsenate transporter via sodium antiport (periplasm), encoded by k141_33_156.
- ATP [cytosol] + Choline [periplasm] + H2O [cytosol] → ADP [cytosol] + Choline [cytosol] + H+ [cytosol] + Phosphate [cytosol]. Choline transport via ABC system (periplasm), encoded by k141_17_55.
- Choline [cytosol] + H+ [periplasm] → Choline [periplasm] + H+ [cytosol]. Choline transport via proton antiport (periplasm), no gene assigned.
- Citrate [cytosol] + H+ [periplasm] → Citrate [periplasm] + H+ [cytosol]. Citrate transport out via proton antiport (periplasm), no gene assigned.
- Citrate [periplasm] + H+ [periplasm] → Citrate [cytosol] + H+ [cytosol]. Citrate proton symport periplasm, encoded by k141_5_58 or k141_9_45.
- ATP [cytosol] + Chromate [periplasm] + H2O [cytosol] → ADP [cytosol] + Chromate [cytosol] + H+ [cytosol] + Phosphate [cytosol]. Chromate transport via ABC system (periplasm), encoded by k141_33_145 or (k141_33_145 and k141_4_41).
- Chromate [cytosol] + H+ [periplasm] → Chromate [periplasm] + H+ [cytosol]. Chromate transport out via proton antiport (cytoplasm to periplasm), no gene assigned.
- ATP [cytosol] + L-Cysteine [cytosol] + H2O [cytosol] → ADP [cytosol] + L-Cysteine [periplasm] + H+ [cytosol] + Phosphate [cytosol]. L-cysteine export via ABC system (cytoplasm to periplasm) (EC 3.6.3.21), encoded by k141_19_47 or (k141_19_47 and k141_48_47) or (k141_19_47 and k141_56_42).
- ATP [cytosol] + L-Cysteine [periplasm] + H2O [cytosol] → ADP [cytosol] + L-Cysteine [cytosol] + H+ [cytosol] + Phosphate [cytosol]. L-cysteine uptake via ABC system (periplasm) (EC 3.6.3.21), encoded by (k141_23_41 and k141_23_43 and k141_23_44) or (k141_23_43 and k141_23_44 and k141_40_5).
- D Arabinose [periplasm] + ATP [cytosol] + H2O [cytosol] → ADP [cytosol] + D Arabinose [cytosol] + H+ [cytosol] + Phosphate [cytosol]. D-arabinose transport via ABC system (periplasm), encoded by k141_41_30 or k141_41_33.
- D Arabinose [cytosol] + H+ [periplasm] → D Arabinose [periplasm] + H+ [cytosol]. D-arabinose transport via proton antiport (periplasm), no gene assigned.
- D Arabinose [periplasm] + H+ [periplasm] → D Arabinose [cytosol] + H+ [cytosol]. D-arabinose transport via proton symport (periplasm), encoded by k141_12_17.
- ATP [cytosol] + Glycine betaine [periplasm] + H2O [cytosol] → ADP [cytosol] + Glycine betaine [cytosol] + H+ [cytosol] + Phosphate [cytosol]. Glycine betaine transport via ABC system (periplasm), encoded by k141_17_55 or k141_19_31.
- Glycine betaine [cytosol] + H+ [periplasm] → Glycine betaine [periplasm] + H+ [cytosol]. Glycine betaine transport via proton antiport (periplasm), no gene assigned.
- Glycine betaine [periplasm] + H+ [periplasm] → Glycine betaine [cytosol] + H+ [cytosol]. Glycine betaine transport via proton symport (periplasm), encoded by k141_9_45.
- Glycine [periplasm] + H+ [periplasm] → Glycine [cytosol] + H+ [cytosol]. Glycine transport in via proton symport (periplasm), encoded by k141_56_22.
- Glycine [cytosol] ⇌ Glycine [periplasm]. Glycine transport via facillitated diffusion, encoded by k141_33_12.
- ATP [cytosol] + Reduced glutathione [cytosol] + H2O [cytosol] → ADP [cytosol] + Reduced glutathione [periplasm] + H+ [cytosol] + Phosphate [cytosol]. Glutathione export via ABC system (cytoplasm to periplasm), encoded by k141_19_47 or k141_56_42 or (k141_19_47 and k141_48_47) or (k141_19_47 and k141_56_42).
- ATP [cytosol] + Reduced glutathione [periplasm] + H2O [cytosol] → ADP [cytosol] + Reduced glutathione [cytosol] + H+ [cytosol] + Phosphate [cytosol]. Reduced glutathione via ABC system (periplasm), encoded by (k141_4_106 and k141_4_107 and k141_4_60) or (k141_4_105 and k141_4_106 and k141_4_107 and k141_4_60).
- H+ [periplasm] + L-Homoserine [cytosol] → H+ [cytosol] + L-Homoserine [periplasm]. L-homoserineserine efflux via proton symport, encoded by k141_39_34.
- H+ [periplasm] + L-Homoserine [periplasm] → H+ [cytosol] + L-Homoserine [cytosol]. L homoserine via proton symport, no gene assigned.
- ATP [cytosol] + H2O [cytosol] + L-Isoleucine [periplasm] → ADP [cytosol] + H+ [cytosol] + L-Isoleucine [cytosol] + Phosphate [cytosol]. L-isoleucine transport via ABC system (periplasm), encoded by (k141_5_64 and k141_5_65) or (k141_23_42 and k141_9_53 and k141_9_55) or (k141_5_64 and k141_5_65 and k141_5_67).
- H+ [periplasm] + L-Isoleucine [cytosol] → H+ [cytosol] + L-Isoleucine [periplasm]. L-isoleucine transport out via proton antiport (periplasm), encoded by k141_39_38.
- H+ [periplasm] + L-Isoleucine [periplasm] → H+ [cytosol] + L-Isoleucine [cytosol]. L-isoleucine reversible transport via proton symport (periplasm), encoded by k141_17_79.
- H+ [periplasm] + Lactose [cytosol] → H+ [cytosol] + Lactose [periplasm]. Lactose transport via proton aniport (periplasm), no gene assigned.
- H+ [periplasm] + Lactose [periplasm] → H+ [cytosol] + Lactose [cytosol]. Lactose transport via proton symport (periplasm), encoded by k141_23_71.
- ATP [cytosol] + H2O [cytosol] + L-Leucine [periplasm] → ADP [cytosol] + H+ [cytosol] + L-Leucine [cytosol] + Phosphate [cytosol]. L-leucine transport via ABC system (periplasm), encoded by (k141_5_64 and k141_5_65) or (k141_23_42 and k141_9_53 and k141_9_55) or (k141_5_64 and k141_5_65 and k141_5_67) or (k141_5_62 and k141_5_64 and k141_5_65 and k141_5_66 and k141_5_67).
- H+ [periplasm] + L-Leucine [cytosol] → H+ [cytosol] + L-Leucine [periplasm]. L-leucine transport out via proton antiport (periplasm), encoded by k141_39_38.
- H+ [periplasm] + L-Leucine [periplasm] → H+ [cytosol] + L-Leucine [cytosol]. L-leucine reversible transport via proton symport (periplasm), encoded by k141_17_79.
- ATP [cytosol] + H2O [cytosol] + L-Methionine [periplasm] → ADP [cytosol] + H+ [cytosol] + L-Methionine [cytosol] + Phosphate [cytosol]. L-methionine transport via ABC system (periplasm), encoded by (k141_64_6 and k141_64_7) or (k141_64_7 and k141_64_8) or (k141_23_42 and k141_9_53 and k141_9_55).
- H+ [periplasm] + L-Methionine [cytosol] → H+ [cytosol] + L-Methionine [periplasm]. L-methionine tranport out via proton antiport (periplasm), encoded by k141_39_38.
- Manganese [cytosol] → Manganese [periplasm]. Manganese transport in via permease (no H+), encoded by k141_33_33.
- H+ [periplasm] + Manganese [periplasm] → H+ [cytosol] + Manganese [cytosol]. Manganese (Mn+2) transport in via proton symport (periplasm), encoded by k141_19_58 or k141_58_138.
- ATP [cytosol] + H2O [cytosol] + Spermidine [periplasm] → ADP [cytosol] + H+ [cytosol] + Phosphate [cytosol] + Spermidine [cytosol]. Spermidine transport via ABC system (periplasm) (EC 3.6.3.31), encoded by k141_33_145 or k141_59_123 or (k141_33_145 and k141_4_41) or (k141_33_145 and k141_56_52).
- H+ [periplasm] + Spermidine [cytosol] → H+ [cytosol] + Spermidine [periplasm]. Spermidine transport out via proton antiport (periplasm), no gene assigned.
- ATP [cytosol] + H2O [cytosol] + L-Threonine [periplasm] → ADP [cytosol] + H+ [cytosol] + Phosphate [cytosol] + L-Threonine [cytosol]. L-threonine transport via ABC system (periplasm), encoded by k141_5_64 and k141_5_65.
- H+ [periplasm] + L-Threonine [cytosol] → H+ [cytosol] + L-Threonine [periplasm]. L-threonine efflux transport via proton antiport (periplasm), encoded by k141_39_34.
- ATP [cytosol] + H2O [cytosol] + L-Valine [periplasm] → ADP [cytosol] + H+ [cytosol] + Phosphate [cytosol] + L-Valine [cytosol]. L-valine transport via ABC system (periplasm), encoded by (k141_5_64 and k141_5_65) or (k141_23_42 and k141_9_53 and k141_9_55) or (k141_5_64 and k141_5_65 and k141_5_67).
- H+ [periplasm] + L-Valine [cytosol] → H+ [cytosol] + L-Valine [periplasm]. L-valine transport out via proton antiport (periplasm), encoded by k141_39_38.
- H+ [periplasm] + L-Valine [periplasm] → H+ [cytosol] + L-Valine [cytosol]. L-valine reversible transport via proton symport (periplasm), encoded by k141_17_79.

Subsystem: Transport, Inner Membrane